ixeh674 (xw685813-arch/ecixeh674): Cofactor and Prosthetic Group Biosynthesis
Organism: an organism or community that the file does not name
4 reactions and 2 genes.
The model file names no subsystems; reactions are grouped by the subsystem or pathway that their identifiers have in BiGG, VMH, KEGG or MetaCyc, so a group may be only a fragment of its pathway.

1. O-Succinylbenzoyl-CoA 1,4-dihydroxy-2-naphthoate-lyase (rxn02898_c0), EC 4.1.3.36
   Succinylbenzoyl-CoA → CoA + 1-4-Dihydroxy-2-naphthoate  (cytosol)

2. S-adenosylmethione:2-demethylmenaquinone methyltransferase (rxn10094_c0)
   S-Adenosyl-L-methionine + 2-Demethylmenaquinone 8 → S-Adenosyl-homocysteine + H+ + Menaquinone 8  (cytosol)

3. 4-amino-2-methyl-5-phosphomethylpyrimidine synthetase (rxn08131_c0)
   H2O + NAD + AIR ⇌ NADH + 2 Formate + 4 H+ + 4-Amino-5-phosphomethyl-2-methylpyrimidine  (cytosol)
   Genes: Ethha_0236

4. 2C-methyl-D-erythritol 2,4 cyclodiphosphate dehydratase (rxn05293_c0)
   NADH + H+ + 2-C-methyl-D-erythritol2-4-cyclodiphosphate → H2O + NAD + 1-Hydroxy-2-methyl-2-butenyl 4-diphosphate  (cytosol)
   Genes: Ethha_1617

Genes: Ethha_0236, Ethha_1617